Vancomycin resistance - Escherichia coli UM146
KEGG pathway elu01502
Organism: Escherichia coli UM146 (Prokaryotes > Bacteria > Enterobacteria > Escherichia)
Projected from a reference pathway through KEGG orthologs, so not all of it need apply to this organism.
Class: Human Diseases > Drug resistance: antimicrobial

Genes:
* ddl (UM146_15470): D-alanyl-alanine synthetase A [K01921; EC 6.3.2.4]
* ddl (UM146_23245): D-alanine--D-alanine ligase [K01921; EC 6.3.2.4]
* dadX (UM146_11135): alanine racemase [K01775; EC 5.1.1.1]
* alr (UM146_20395): alanine racemase [K01775; EC 5.1.1.1]
* murF (UM146_23215): UDP-N-acetylmuramoyl-tripeptide--D-alanyl-D-alanine ligase [K01929; EC 6.3.2.10]
* mraY (UM146_23220): phospho-N-acetylmuramoyl-pentapeptide-transferase [K01000; EC 2.7.8.13]
* murG (UM146_23235): undecaprenyldiphospho-muramoylpentapeptide beta-N-acetylglucosaminyltransferase [K02563; EC 2.4.1.227]
